Pathway: Metabolic pathways - Candidatus Blochmanniella vafra (part 1 of 3)
KEGG pathway bva01100
Organism: Candidatus Blochmanniella vafra (Prokaryotes > Bacteria > Enterobacteria > Blochmanniella)
Genes are placed on KEGG's reference pathway by orthology. The organism may not use every step.
Class: Pathway map

Fatty acid biosynthesis, elongation (module M00083, complete in this genome):
1. Acetyl-[acyl-carrier protein] + Malonyl-[acyl-carrier protein] <=> Acetoacetyl-[acp]. Acetyl-[acyl-carrier protein] + Malonyl-[acyl-carrier protein] <=> Acetoacetyl-[acp] + CO2 + Acyl-carrier protein (R04355, EC 2.3.1.41). Catalysed by 3-oxoacyl-[acyl-carrier-protein] synthase I: fabB (BVAF_499).
2. Acetoacetyl-[acp] <=> (3R)-3-Hydroxybutanoyl-[acyl-carrier protein]. (3R)-3-Hydroxybutanoyl-[acyl-carrier protein] + NADP+ <=> Acetoacetyl-[acp] + NADPH + H+ (R04533, EC 1.1.1.100). Catalysed by 3-oxoacyl-[acyl-carrier protein] reductase: fabG (BVAF_407).
3. (3R)-3-Hydroxybutanoyl-[acyl-carrier protein] <=> But-2-enoyl-[acyl-carrier protein]. (3R)-3-Hydroxybutanoyl-[acyl-carrier protein] <=> But-2-enoyl-[acyl-carrier protein] + H2O (R04428, EC 4.2.1.59). Catalysed by 3-hydroxyacyl-[acyl-carrier protein] dehydratase / trans-2-decenoyl-[acyl-carrier protein] isomerase: fabA (BVAF_421); 3-hydroxyacyl-[acyl-carrier-protein] dehydratase: fabZ (BVAF_285).
4. But-2-enoyl-[acyl-carrier protein] <=> Butyryl-[acp]. Butyryl-[acp] + NAD+ <=> But-2-enoyl-[acyl-carrier protein] + NADH + H+ (R04429, EC 1.3.1.9). Catalysed by enoyl-[acyl-carrier protein] reductase I: fabI (BVAF_425). Alternatively: Butyryl-[acp] + NADP+ <=> But-2-enoyl-[acyl-carrier protein] + NADPH + H+ (R04430, EC 1.3.1.10). Catalysed by enoyl-[acyl-carrier protein] reductase I: fabI.
5. Butyryl-[acp] + Malonyl-[acyl-carrier protein] <=> 3-Oxohexanoyl-[acp]. Butyryl-[acp] + Malonyl-[acyl-carrier protein] <=> 3-Oxohexanoyl-[acp] + CO2 + Acyl-carrier protein (R04952, EC 2.3.1.41). Catalysed by 3-oxoacyl-[acyl-carrier-protein] synthase I: fabB.
6. 3-Oxohexanoyl-[acp] <=> (3R)-3-Hydroxyhexanoyl-[acyl-carrier protein]. (3R)-3-Hydroxyhexanoyl-[acyl-carrier protein] + NADP+ <=> 3-Oxohexanoyl-[acp] + NADPH + H+ (R04953, EC 1.1.1.100). Catalysed by 3-oxoacyl-[acyl-carrier protein] reductase: fabG.
7. (3R)-3-Hydroxyhexanoyl-[acyl-carrier protein] <=> trans-Hex-2-enoyl-[acp]. (3R)-3-Hydroxyhexanoyl-[acyl-carrier protein] <=> trans-Hex-2-enoyl-[acp] + H2O (R04954, EC 4.2.1.59). Catalysed by 3-hydroxyacyl-[acyl-carrier protein] dehydratase / trans-2-decenoyl-[acyl-carrier protein] isomerase: fabA; 3-hydroxyacyl-[acyl-carrier-protein] dehydratase: fabZ.
8. trans-Hex-2-enoyl-[acp] <=> Hexanoyl-[acp]. Hexanoyl-[acp] + NAD+ <=> trans-Hex-2-enoyl-[acp] + NADH + H+ (R04955, EC 1.3.1.9). Catalysed by enoyl-[acyl-carrier protein] reductase I: fabI. Alternatively: Hexanoyl-[acp] + NADP+ <=> trans-Hex-2-enoyl-[acp] + NADPH + H+ (R04956, EC 1.3.1.10). Catalysed by enoyl-[acyl-carrier protein] reductase I: fabI.
9. Hexanoyl-[acp] + Malonyl-[acyl-carrier protein] <=> 3-Oxooctanoyl-[acp]. Hexanoyl-[acp] + Malonyl-[acyl-carrier protein] <=> 3-Oxooctanoyl-[acp] + CO2 + Acyl-carrier protein (R04957, EC 2.3.1.41). Catalysed by 3-oxoacyl-[acyl-carrier-protein] synthase I: fabB.
10. 3-Oxooctanoyl-[acp] <=> (3R)-3-Hydroxyoctanoyl-[acyl-carrier protein]. (3R)-3-Hydroxyoctanoyl-[acyl-carrier protein] + NADP+ <=> 3-Oxooctanoyl-[acp] + NADPH + H+ (R04536, EC 1.1.1.100). Catalysed by 3-oxoacyl-[acyl-carrier protein] reductase: fabG.
11. (3R)-3-Hydroxyoctanoyl-[acyl-carrier protein] <=> trans-Oct-2-enoyl-[acp]. (3R)-3-Hydroxyoctanoyl-[acyl-carrier protein] <=> trans-Oct-2-enoyl-[acp] + H2O (R04537, EC 4.2.1.59). Catalysed by 3-hydroxyacyl-[acyl-carrier protein] dehydratase / trans-2-decenoyl-[acyl-carrier protein] isomerase: fabA; 3-hydroxyacyl-[acyl-carrier-protein] dehydratase: fabZ.
12. trans-Oct-2-enoyl-[acp] <=> Octanoyl-[acp]. Octanoyl-[acp] + NAD+ <=> trans-Oct-2-enoyl-[acp] + NADH + H+ (R04958, EC 1.3.1.9). Catalysed by enoyl-[acyl-carrier protein] reductase I: fabI. Alternatively: Octanoyl-[acp] + NADP+ <=> trans-Oct-2-enoyl-[acp] + NADPH + H+ (R04959, EC 1.3.1.10). Catalysed by enoyl-[acyl-carrier protein] reductase I: fabI.
13. Octanoyl-[acp] + Malonyl-[acyl-carrier protein] <=> 3-Oxodecanoyl-[acp]. Octanoyl-[acp] + Malonyl-[acyl-carrier protein] <=> 3-Oxodecanoyl-[acp] + CO2 + Acyl-carrier protein (R04960, EC 2.3.1.41). Catalysed by 3-oxoacyl-[acyl-carrier-protein] synthase I: fabB.
14. 3-Oxodecanoyl-[acp] <=> (3R)-3-Hydroxydecanoyl-[acyl-carrier protein]. (3R)-3-Hydroxydecanoyl-[acyl-carrier protein] + NADP+ <=> 3-Oxodecanoyl-[acp] + NADPH (R04534, EC 1.1.1.100). Catalysed by 3-oxoacyl-[acyl-carrier protein] reductase: fabG.
15. (3R)-3-Hydroxydecanoyl-[acyl-carrier protein] <=> trans-Dec-2-enoyl-[acp]. (3R)-3-Hydroxydecanoyl-[acyl-carrier protein] <=> trans-Dec-2-enoyl-[acp] + H2O (R04535, EC 4.2.1.59). Catalysed by 3-hydroxyacyl-[acyl-carrier protein] dehydratase / trans-2-decenoyl-[acyl-carrier protein] isomerase: fabA; 3-hydroxyacyl-[acyl-carrier-protein] dehydratase: fabZ.
16. trans-Dec-2-enoyl-[acp] <=> Decanoyl-[acp]. Decanoyl-[acp] + NAD+ <=> trans-Dec-2-enoyl-[acp] + NADH + H+ (R04961, EC 1.3.1.9). Catalysed by enoyl-[acyl-carrier protein] reductase I: fabI. Alternatively: Decanoyl-[acp] + NADP+ <=> trans-Dec-2-enoyl-[acp] + NADPH + H+ (R04962, EC 1.3.1.10). Catalysed by enoyl-[acyl-carrier protein] reductase I: fabI.
17. Decanoyl-[acp] + Malonyl-[acyl-carrier protein] <=> 3-Oxododecanoyl-[acp]. Decanoyl-[acp] + Malonyl-[acyl-carrier protein] <=> 3-Oxododecanoyl-[acp] + CO2 + Acyl-carrier protein (R04963, EC 2.3.1.41). Catalysed by 3-oxoacyl-[acyl-carrier-protein] synthase I: fabB.
18. 3-Oxododecanoyl-[acp] <=> (3R)-3-Hydroxydodecanoyl-[acyl-carrier protein]. (3R)-3-Hydroxydodecanoyl-[acyl-carrier protein] + NADP+ <=> 3-Oxododecanoyl-[acp] + NADPH + H+ (R04964, EC 1.1.1.100). Catalysed by 3-oxoacyl-[acyl-carrier protein] reductase: fabG.
19. (3R)-3-Hydroxydodecanoyl-[acyl-carrier protein] <=> trans-Dodec-2-enoyl-[acp]. (3R)-3-Hydroxydodecanoyl-[acyl-carrier protein] <=> trans-Dodec-2-enoyl-[acp] + H2O (R04965, EC 4.2.1.59). Catalysed by 3-hydroxyacyl-[acyl-carrier protein] dehydratase / trans-2-decenoyl-[acyl-carrier protein] isomerase: fabA; 3-hydroxyacyl-[acyl-carrier-protein] dehydratase: fabZ.
20. trans-Dodec-2-enoyl-[acp] <=> Dodecanoyl-[acyl-carrier protein]. Dodecanoyl-[acyl-carrier protein] + NAD+ <=> trans-Dodec-2-enoyl-[acp] + NADH + H+ (R04724, EC 1.3.1.9). Catalysed by enoyl-[acyl-carrier protein] reductase I: fabI. Alternatively: Dodecanoyl-[acyl-carrier protein] + NADP+ <=> trans-Dodec-2-enoyl-[acp] + NADPH + H+ (R04725, EC 1.3.1.10). Catalysed by enoyl-[acyl-carrier protein] reductase I: fabI.
21. Dodecanoyl-[acyl-carrier protein] + Malonyl-[acyl-carrier protein] <=> 3-Oxotetradecanoyl-[acp]. Dodecanoyl-[acyl-carrier protein] + Malonyl-[acyl-carrier protein] <=> 3-Oxotetradecanoyl-[acp] + CO2 + Acyl-carrier protein (R04726, EC 2.3.1.41). Catalysed by 3-oxoacyl-[acyl-carrier-protein] synthase I: fabB.
22. 3-Oxotetradecanoyl-[acp] <=> (3R)-3-Hydroxytetradecanoyl-[acyl-carrier protein]. (3R)-3-Hydroxytetradecanoyl-[acyl-carrier protein] + NADP+ <=> 3-Oxotetradecanoyl-[acp] + NADPH + H+ (R04566, EC 1.1.1.100). Catalysed by 3-oxoacyl-[acyl-carrier protein] reductase: fabG.
23. (3R)-3-Hydroxytetradecanoyl-[acyl-carrier protein] <=> trans-Tetradec-2-enoyl-[acp]. (3R)-3-Hydroxytetradecanoyl-[acyl-carrier protein] <=> trans-Tetradec-2-enoyl-[acp] + H2O (R04568, EC 4.2.1.59). Catalysed by 3-hydroxyacyl-[acyl-carrier protein] dehydratase / trans-2-decenoyl-[acyl-carrier protein] isomerase: fabA; 3-hydroxyacyl-[acyl-carrier-protein] dehydratase: fabZ.
24. trans-Tetradec-2-enoyl-[acp] <=> Tetradecanoyl-[acp]. Tetradecanoyl-[acp] + NAD+ <=> trans-Tetradec-2-enoyl-[acp] + NADH + H+ (R04966, EC 1.3.1.9). Catalysed by enoyl-[acyl-carrier protein] reductase I: fabI. Alternatively: Tetradecanoyl-[acp] + NADP+ <=> trans-Tetradec-2-enoyl-[acp] + NADPH + H+ (R04967, EC 1.3.1.10). Catalysed by enoyl-[acyl-carrier protein] reductase I: fabI.
25. Tetradecanoyl-[acp] + Malonyl-[acyl-carrier protein] <=> 3-Oxohexadecanoyl-[acp]. Tetradecanoyl-[acp] + Malonyl-[acyl-carrier protein] <=> 3-Oxohexadecanoyl-[acp] + CO2 + Acyl-carrier protein (R04968, EC 2.3.1.41). Catalysed by 3-oxoacyl-[acyl-carrier-protein] synthase I: fabB.
26. 3-Oxohexadecanoyl-[acp] <=> (3R)-3-Hydroxypalmitoyl-[acyl-carrier protein]. (3R)-3-Hydroxypalmitoyl-[acyl-carrier protein] + NADP+ <=> 3-Oxohexadecanoyl-[acp] + NADPH + H+ (R04543, EC 1.1.1.100). Catalysed by 3-oxoacyl-[acyl-carrier protein] reductase: fabG.
27. (3R)-3-Hydroxypalmitoyl-[acyl-carrier protein] <=> trans-Hexadec-2-enoyl-[acp]. (3R)-3-Hydroxypalmitoyl-[acyl-carrier protein] <=> trans-Hexadec-2-enoyl-[acp] + H2O (R04544, EC 4.2.1.59). Catalysed by 3-hydroxyacyl-[acyl-carrier protein] dehydratase / trans-2-decenoyl-[acyl-carrier protein] isomerase: fabA; 3-hydroxyacyl-[acyl-carrier-protein] dehydratase: fabZ.
28. trans-Hexadec-2-enoyl-[acp] <=> Hexadecanoyl-[acp]. Hexadecanoyl-[acp] + NAD+ <=> trans-Hexadec-2-enoyl-[acp] + NADH + H+ (R04969, EC 1.3.1.9). Catalysed by enoyl-[acyl-carrier protein] reductase I: fabI. Alternatively: Hexadecanoyl-[acp] + NADP+ <=> trans-Hexadec-2-enoyl-[acp] + NADPH + H+ (R04970, EC 1.3.1.10). Catalysed by enoyl-[acyl-carrier protein] reductase I: fabI.

Pentose phosphate pathway (Pentose phosphate cycle) (module M00004, complete in this genome):
1. beta-D-Glucose 6-phosphate <=> D-Glucono-1,5-lactone 6-phosphate. beta-D-Glucose 6-phosphate + NADP+ <=> D-Glucono-1,5-lactone 6-phosphate + NADPH + H+ (R02736, EC 1.1.1.363, 1.1.1.49). Catalysed by glucose-6-phosphate 1-dehydrogenase: zwf (BVAF_450). Alternatively: beta-D-Glucose 6-phosphate + NAD+ <=> D-Glucono-1,5-lactone 6-phosphate + NADH + H+ (R10907, EC 1.1.1.363). Catalysed by glucose-6-phosphate 1-dehydrogenase: zwf.
2. D-Glucono-1,5-lactone 6-phosphate <=> 6-Phospho-D-gluconate. D-Glucono-1,5-lactone 6-phosphate + H2O <=> 6-Phospho-D-gluconate (R02035, EC 3.1.1.31). Catalysed by 6-phosphogluconolactonase: pgl (BVAF_343).
3. 6-Phospho-D-gluconate <=> D-Ribulose 5-phosphate. 6-Phospho-D-gluconate + NADP+ <=> D-Ribulose 5-phosphate + CO2 + NADPH + H+ (R01528, EC 1.1.1.44). Catalysed by 6-phosphogluconate dehydrogenase: gnd (BVAF_471). Alternatively: 6-Phospho-D-gluconate + NAD+ <=> D-Ribulose 5-phosphate + CO2 + NADH + H+ (R10221, EC 1.1.1.343). Catalysed by 6-phosphogluconate dehydrogenase: gnd.
4. D-Ribulose 5-phosphate <=> D-Xylulose 5-phosphate (R01529, EC 5.1.3.1). Catalysed by ribulose-phosphate 3-epimerase: rpe (BVAF_572).
5. From the product of step 3: D-Ribulose 5-phosphate <=> D-Ribose 5-phosphate. D-Ribose 5-phosphate <=> D-Ribulose 5-phosphate (R01056, EC 5.3.1.6). Catalysed by ribose 5-phosphate isomerase A: rpiA (BVAF_258).
6. D-Ribose 5-phosphate + D-Xylulose 5-phosphate <=> Sedoheptulose 7-phosphate + D-Glyceraldehyde 3-phosphate. Sedoheptulose 7-phosphate + D-Glyceraldehyde 3-phosphate <=> D-Ribose 5-phosphate + D-Xylulose 5-phosphate (R01641, EC 2.2.1.1). Catalysed by transketolase: tktA (BVAF_516).
7. Sedoheptulose 7-phosphate + D-Glyceraldehyde 3-phosphate <=> D-Erythrose 4-phosphate + D-Fructose 6-phosphate (R08575, EC 2.2.1.2). Catalysed by transaldolase: tal (BVAF_515).
8. D-Erythrose 4-phosphate + D-Xylulose 5-phosphate <=> D-Fructose 6-phosphate + D-Glyceraldehyde 3-phosphate. D-Fructose 6-phosphate + D-Glyceraldehyde 3-phosphate <=> D-Erythrose 4-phosphate + D-Xylulose 5-phosphate (R01067, EC 2.2.1.1). Catalysed by transketolase: tktA.
9. D-Fructose 6-phosphate <=> alpha-D-Glucose 6-phosphate. alpha-D-Glucose 6-phosphate <=> D-Fructose 6-phosphate (R13199, EC 5.3.1.9). Catalysed by glucose-6-phosphate isomerase: pgi (BVAF_629).
10. alpha-D-Glucose 6-phosphate <=> beta-D-Glucose 6-phosphate (R02739, EC 5.3.1.9). Catalysed by glucose-6-phosphate isomerase: pgi.

Valine/isoleucine biosynthesis, pyruvate => valine / 2-oxobutanoate => isoleucine (module M00019, complete in this genome):
1. Pyruvate <=> (S)-2-Acetolactate. (S)-2-Acetolactate + CO2 <=> 2 Pyruvate (R00226, EC 2.2.1.6). Catalysed by acetolactate synthase I/II/III large subunit: ilvG (BVAF_595); acetolactate synthase II small subunit: ilvM (BVAF_594).
2. (S)-2-Acetolactate <=> 3-Hydroxy-3-methyl-2-oxobutanoic acid (R05071, EC 1.1.1.86). Catalysed by ketol-acid reductoisomerase: ilvC (BVAF_590).
3. 3-Hydroxy-3-methyl-2-oxobutanoic acid => (R)-2,3-Dihydroxy-3-methylbutanoate. (R)-2,3-Dihydroxy-3-methylbutanoate + NADP+ <=> 3-Hydroxy-3-methyl-2-oxobutanoic acid + NADPH + H+ (R04440, EC 1.1.1.86). Catalysed by ketol-acid reductoisomerase: ilvC.
- Alternative to steps 2-3: (S)-2-Acetolactate => (R)-2,3-Dihydroxy-3-methylbutanoate. (R)-2,3-Dihydroxy-3-methylbutanoate + NADP+ <=> (S)-2-Acetolactate + NADPH + H+ (R04439, EC 1.1.1.86). Catalysed by ketol-acid reductoisomerase: ilvC.
4. (R)-2,3-Dihydroxy-3-methylbutanoate <=> 3-Methyl-2-oxobutanoic acid. (R)-2,3-Dihydroxy-3-methylbutanoate <=> 3-Methyl-2-oxobutanoic acid + H2O (R04441, EC 4.2.1.9). Catalysed by dihydroxy-acid dehydratase: ilvD (BVAF_592).
5. 3-Methyl-2-oxobutanoic acid <=> L-Valine. L-Valine + 2-Oxoglutarate <=> 3-Methyl-2-oxobutanoic acid + L-Glutamate (R01214, EC 2.6.1.42). Catalysed by branched-chain amino acid aminotransferase: ilvE (BVAF_593).
6. New starting compound: 2-Oxobutanoate <=> (S)-2-Aceto-2-hydroxybutanoate. Pyruvate + 2-Oxobutanoate <=> (S)-2-Aceto-2-hydroxybutanoate + CO2 (R08648, EC 2.2.1.6). Catalysed by acetolactate synthase I/II/III large subunit: ilvG; acetolactate synthase II small subunit: ilvM.
7. (S)-2-Aceto-2-hydroxybutanoate <=> (R)-3-Hydroxy-3-methyl-2-oxopentanoate (R05069, EC 1.1.1.86). Catalysed by ketol-acid reductoisomerase: ilvC.
8. (R)-3-Hydroxy-3-methyl-2-oxopentanoate => (R)-2,3-Dihydroxy-3-methylpentanoate. (R)-2,3-Dihydroxy-3-methylpentanoate + NADP+ <=> (R)-3-Hydroxy-3-methyl-2-oxopentanoate + NADPH + H+ (R05068, EC 1.1.1.86). Catalysed by ketol-acid reductoisomerase: ilvC.
9. (R)-2,3-Dihydroxy-3-methylpentanoate <=> (S)-3-Methyl-2-oxopentanoic acid. (R)-2,3-Dihydroxy-3-methylpentanoate <=> (S)-3-Methyl-2-oxopentanoic acid + H2O (R05070, EC 4.2.1.9). Catalysed by dihydroxy-acid dehydratase: ilvD.
10. (S)-3-Methyl-2-oxopentanoic acid <=> L-Isoleucine. L-Isoleucine + 2-Oxoglutarate <=> (S)-3-Methyl-2-oxopentanoic acid + L-Glutamate (R02199, EC 2.6.1.42). Catalysed by branched-chain amino acid aminotransferase: ilvE.

Histidine biosynthesis, PRPP => histidine (module M00026, complete in this genome):
1. 5-Phospho-alpha-D-ribose 1-diphosphate <=> 1-(5-Phospho-D-ribosyl)-ATP. 1-(5-Phospho-D-ribosyl)-ATP + Diphosphate <=> ATP + 5-Phospho-alpha-D-ribose 1-diphosphate (R01071, EC 2.4.2.17). Catalysed by ATP phosphoribosyltransferase: hisG (BVAF_463).
2. 1-(5-Phospho-D-ribosyl)-ATP <=> Phosphoribosyl-AMP. 1-(5-Phospho-D-ribosyl)-ATP + H2O <=> Phosphoribosyl-AMP + Diphosphate (R04035, EC 3.6.1.31). Catalysed by phosphoribosyl-AMP cyclohydrolase / phosphoribosyl-ATP pyrophosphohydrolase: hisI (BVAF_470).
3. Phosphoribosyl-AMP <=> 5-(5-Phospho-D-ribosylaminoformimino)-1-(5-phosphoribosyl)-imidazole-4-carboxamide. Phosphoribosyl-AMP + H2O <=> 5-(5-Phospho-D-ribosylaminoformimino)-1-(5-phosphoribosyl)-imidazole-4-carboxamide (R04037, EC 3.5.4.19). Catalysed by phosphoribosyl-AMP cyclohydrolase / phosphoribosyl-ATP pyrophosphohydrolase: hisI.
4. 5-(5-Phospho-D-ribosylaminoformimino)-1-(5-phosphoribosyl)-imidazole-4-carboxamide <=> N-(5'-Phospho-D-1'-ribulosylformimino)-5-amino-1-(5''-phospho-D-ribosyl)-4-imidazolecarboxamide (R04640, EC 5.3.1.16). Catalysed by phosphoribosylformimino-5-aminoimidazole carboxamide ribotide isomerase: hisA (BVAF_468).
5. N-(5'-Phospho-D-1'-ribulosylformimino)-5-amino-1-(5''-phospho-D-ribosyl)-4-imidazolecarboxamide <=> D-erythro-1-(Imidazol-4-yl)glycerol 3-phosphate. N-(5'-Phospho-D-1'-ribulosylformimino)-5-amino-1-(5''-phospho-D-ribosyl)-4-imidazolecarboxamide + L-Glutamine <=> D-erythro-1-(Imidazol-4-yl)glycerol 3-phosphate + 1-(5'-Phosphoribosyl)-5-amino-4-imidazolecarboxamide + L-Glutamate (R04558, EC 4.3.2.10). Catalysed by imidazole glycerol-phosphate synthase subunit HisF: hisF (BVAF_469); imidazole glycerol-phosphate synthase subunit HisH: hisH (BVAF_467).
6. D-erythro-1-(Imidazol-4-yl)glycerol 3-phosphate <=> 3-(Imidazol-4-yl)-2-oxopropyl phosphate. D-erythro-1-(Imidazol-4-yl)glycerol 3-phosphate <=> 3-(Imidazol-4-yl)-2-oxopropyl phosphate + H2O (R03457, EC 4.2.1.19). Catalysed by imidazoleglycerol-phosphate dehydratase / histidinol-phosphatase: hisB (BVAF_466).
7. 3-(Imidazol-4-yl)-2-oxopropyl phosphate <=> L-Histidinol phosphate. L-Histidinol phosphate + 2-Oxoglutarate <=> 3-(Imidazol-4-yl)-2-oxopropyl phosphate + L-Glutamate (R03243, EC 2.6.1.9). Catalysed by histidinol-phosphate aminotransferase: hisC (BVAF_465).
8. L-Histidinol phosphate <=> L-Histidinol. L-Histidinol phosphate + H2O <=> L-Histidinol + Orthophosphate (R03013, EC 3.1.3.15). Catalysed by imidazoleglycerol-phosphate dehydratase / histidinol-phosphatase: hisB.
9. L-Histidinol <=> L-Histidinal. L-Histidinol + NAD+ <=> L-Histidinal + NADH + H+ (R03012, EC 1.1.1.23). Catalysed by histidinol dehydrogenase: hisD (BVAF_464).
10. L-Histidinal <=> L-Histidine. L-Histidinal + H2O + NAD+ <=> L-Histidine + NADH + H+ (R01163, EC 1.1.1.23). Catalysed by histidinol dehydrogenase: hisD.

Riboflavin biosynthesis, plants and bacteria, GTP => riboflavin/FMN/FAD (module M00125, complete in this genome):
1. GTP <=> 2,5-Diamino-6-(5-phospho-D-ribosylamino)pyrimidin-4(3H)-one. GTP + 4 H2O <=> Formate + 2,5-Diamino-6-(5-phospho-D-ribosylamino)pyrimidin-4(3H)-one + 2 Orthophosphate (R00425, EC 3.5.4.25). Catalysed by GTP cyclohydrolase II: ribA (BVAF_426).
2. 2,5-Diamino-6-(5-phospho-D-ribosylamino)pyrimidin-4(3H)-one <=> 5-Amino-6-(5'-phosphoribosylamino)uracil. 2,5-Diamino-6-(5-phospho-D-ribosylamino)pyrimidin-4(3H)-one + H2O <=> 5-Amino-6-(5'-phosphoribosylamino)uracil + Ammonia (R03459, EC 3.5.4.26). Catalysed by diaminohydroxyphosphoribosylaminopyrimidine deaminase / 5-amino-6-(5-phosphoribosylamino)uracil reductase: ribD (BVAF_235).
3. 5-Amino-6-(5'-phosphoribosylamino)uracil <=> 5-Amino-6-(5'-phospho-D-ribitylamino)uracil. 5-Amino-6-(5'-phospho-D-ribitylamino)uracil + NADP+ <=> 5-Amino-6-(5'-phosphoribosylamino)uracil + NADPH + H+ (R03458, EC 1.1.1.193). Catalysed by diaminohydroxyphosphoribosylaminopyrimidine deaminase / 5-amino-6-(5-phosphoribosylamino)uracil reductase: ribD.
4. 5-Amino-6-(5'-phospho-D-ribitylamino)uracil <=> 5-Amino-6-(1-D-ribitylamino)uracil. 5-Amino-6-(5'-phospho-D-ribitylamino)uracil + H2O <=> 5-Amino-6-(1-D-ribitylamino)uracil + Orthophosphate (R07280, EC 3.1.3.104). Catalysed by FMN hydrolase / 5-amino-6-(5-phospho-D-ribitylamino)uracil phosphatase: yigB (BVAF_580).
5. New starting compound: D-Ribulose 5-phosphate <=> L-3,4-Dihydroxybutan-2-one 4-phosphate. D-Ribulose 5-phosphate <=> L-3,4-Dihydroxybutan-2-one 4-phosphate + Formate (R07281, EC 4.1.99.12). Catalysed by 3,4-dihydroxy 2-butanone 4-phosphate synthase: ribB (BVAF_065).
6. 5-Amino-6-(1-D-ribitylamino)uracil + L-3,4-Dihydroxybutan-2-one 4-phosphate <=> 6,7-Dimethyl-8-(D-ribityl)lumazine. 5-Amino-6-(1-D-ribitylamino)uracil + L-3,4-Dihydroxybutan-2-one 4-phosphate <=> 6,7-Dimethyl-8-(D-ribityl)lumazine + 2 H2O + Orthophosphate (R04457, EC 2.5.1.78). Catalysed by 6,7-dimethyl-8-ribityllumazine synthase: ribH (BVAF_236).
7. 6,7-Dimethyl-8-(D-ribityl)lumazine <=> Riboflavin. 2 6,7-Dimethyl-8-(D-ribityl)lumazine <=> Riboflavin + 5-Amino-6-(1-D-ribitylamino)uracil (R00066, EC 2.5.1.9). Catalysed by riboflavin synthase: ribE (BVAF_369).
8. Riboflavin <=> FMN. ATP + Riboflavin <=> ADP + FMN (R00549, EC 2.7.1.26). Catalysed by riboflavin kinase / FMN adenylyltransferase: ribF (BVAF_118).
9. FMN <=> FAD. ATP + FMN <=> Diphosphate + FAD (R00161, EC 2.7.7.2). Catalysed by riboflavin kinase / FMN adenylyltransferase: ribF.

Methionine biosynthesis, aspartate => homoserine => methionine (module M00017, complete in this genome):
1. L-Aspartate <=> 4-Phospho-L-aspartate. ATP + L-Aspartate <=> ADP + 4-Phospho-L-aspartate (R00480, EC 2.7.2.4). Catalysed by bifunctional aspartokinase / homoserine dehydrogenase 1: thrA (BVAF_112).
2. 4-Phospho-L-aspartate <=> L-Aspartate 4-semialdehyde. L-Aspartate 4-semialdehyde + Orthophosphate + NADP+ <=> 4-Phospho-L-aspartate + NADPH + H+ (R02291, EC 1.2.1.11). Catalysed by aspartate-semialdehyde dehydrogenase: asd (BVAF_576).
3. L-Aspartate 4-semialdehyde <=> L-Homoserine. L-Homoserine + NAD+ <=> L-Aspartate 4-semialdehyde + NADH + H+ (R01773, EC 1.1.1.3). Catalysed by bifunctional aspartokinase / homoserine dehydrogenase 1: thrA. Alternatively: L-Homoserine + NADP+ <=> L-Aspartate 4-semialdehyde + NADPH + H+ (R01775, EC 1.1.1.3). Catalysed by bifunctional aspartokinase / homoserine dehydrogenase 1: thrA.
4. L-Homoserine <=> O-Succinyl-L-homoserine. Succinyl-CoA + L-Homoserine <=> CoA + O-Succinyl-L-homoserine (R01777, EC 2.3.1.46). Catalysed by homoserine O-succinyltransferase/O-acetyltransferase: metA (BVAF_630).
5. O-Succinyl-L-homoserine <=> L-Cystathionine. O-Succinyl-L-homoserine + L-Cysteine <=> L-Cystathionine + Succinate (R03260, EC 2.5.1.48). Catalysed by cystathionine gamma-synthase: metB (BVAF_601).
6. From the product of step 3: L-Homoserine <=> O-Phospho-L-homoserine. ATP + L-Homoserine <=> ADP + O-Phospho-L-homoserine (R01771, EC 2.7.1.39). Catalysed by homoserine kinase: thrB (BVAF_113).
7. O-Phospho-L-homoserine <=> L-Cystathionine. Reaction R13363. No gene is listed for this step.
8. L-Cystathionine <=> L-Homocysteine. L-Cystathionine + H2O <=> L-Homocysteine + Ammonia + Pyruvate (R01286, EC 4.4.1.13). Catalysed by cysteine-S-conjugate beta-lyase: metC (BVAF_067).
9. L-Homocysteine <=> L-Methionine. 5-Methyltetrahydropteroyltri-L-glutamate + L-Homocysteine <=> Tetrahydropteroyltri-L-glutamate + L-Methionine (R04405, EC 2.1.1.14). Catalysed by 5-methyltetrahydropteroyltriglutamate--homocysteine methyltransferase: metE (BVAF_626).

Deoxyribonucleotide biosynthesis, ADP/GDP/CDP/UDP => dATP/dGTP/dCTP/dUTP (module M00053, complete in this genome):
1. ADP <=> dADP. dADP + Thioredoxin disulfide + H2O <=> Thioredoxin + ADP (R02017, EC 1.17.4.1). Catalysed by ribonucleoside-diphosphate reductase alpha chain: nrdA (BVAF_479); ribonucleoside-diphosphate reductase beta chain: nrdB (BVAF_480).
2. dADP <=> dATP. ATP + dADP <=> ADP + dATP (R01137, EC 2.7.4.6). Catalysed by nucleoside-diphosphate kinase: ndk (BVAF_535).
3. New starting compound: GDP <=> dGDP. dGDP + Thioredoxin disulfide + H2O <=> GDP + Thioredoxin (R02019, EC 1.17.4.1). Catalysed by ribonucleoside-diphosphate reductase alpha chain: nrdA; ribonucleoside-diphosphate reductase beta chain: nrdB.
4. dGDP <=> dGTP. ATP + dGDP <=> ADP + dGTP (R01857, EC 2.7.4.6). Catalysed by nucleoside-diphosphate kinase: ndk.
5. New starting compound: CDP <=> dCDP. dCDP + Thioredoxin disulfide + H2O <=> Thioredoxin + CDP (R02024, EC 1.17.4.1). Catalysed by ribonucleoside-diphosphate reductase alpha chain: nrdA; ribonucleoside-diphosphate reductase beta chain: nrdB.
6. dCDP <=> dCTP. ATP + dCDP <=> ADP + dCTP (R02326, EC 2.7.4.6). Catalysed by nucleoside-diphosphate kinase: ndk.
7. New starting compound: UDP <=> dUDP. dUDP + Thioredoxin disulfide + H2O <=> Thioredoxin + UDP (R02018, EC 1.17.4.1). Catalysed by ribonucleoside-diphosphate reductase alpha chain: nrdA; ribonucleoside-diphosphate reductase beta chain: nrdB.
8. dUDP <=> dUTP. ATP + dUDP <=> ADP + dUTP (R02331, EC 2.7.4.6). Catalysed by nucleoside-diphosphate kinase: ndk.

Shikimate pathway, phosphoenolpyruvate + erythrose-4P => chorismate (module M00022, complete in this genome):
1. Phosphoenolpyruvate + D-Erythrose 4-phosphate <=> 2-Dehydro-3-deoxy-D-arabino-heptonate 7-phosphate. Phosphoenolpyruvate + D-Erythrose 4-phosphate + H2O <=> 2-Dehydro-3-deoxy-D-arabino-heptonate 7-phosphate + Orthophosphate (R01826, EC 2.5.1.54). Catalysed by 3-deoxy-7-phosphoheptulonate synthase: aroF (BVAF_178).
2. 2-Dehydro-3-deoxy-D-arabino-heptonate 7-phosphate <=> 3-Dehydroquinate. 2-Dehydro-3-deoxy-D-arabino-heptonate 7-phosphate <=> 3-Dehydroquinate + Orthophosphate (R03083, EC 4.2.3.4). Catalysed by 3-dehydroquinate synthase: aroB (BVAF_573).
3. 3-Dehydroquinate <=> 3-Dehydroshikimate. 3-Dehydroquinate <=> 3-Dehydroshikimate + H2O (R03084, EC 4.2.1.10). Catalysed by 3-dehydroquinate dehydratase II: aroQ (BVAF_296).
4. 3-Dehydroshikimate <=> Shikimate. Shikimate + NADP+ <=> 3-Dehydroshikimate + NADPH + H+ (R02413, EC 1.1.1.25). Catalysed by shikimate dehydrogenase: aroE (BVAF_222).
5. Shikimate <=> Shikimate 3-phosphate. ATP + Shikimate <=> ADP + Shikimate 3-phosphate (R02412, EC 2.7.1.71). Catalysed by shikimate kinase: aroK (BVAF_574).
6. Shikimate 3-phosphate <=> 5-O-(1-Carboxyvinyl)-3-phosphoshikimate. Phosphoenolpyruvate + Shikimate 3-phosphate <=> Orthophosphate + 5-O-(1-Carboxyvinyl)-3-phosphoshikimate (R03460, EC 2.5.1.19). Catalysed by 3-phosphoshikimate 1-carboxyvinyltransferase: aroA (BVAF_385).
7. 5-O-(1-Carboxyvinyl)-3-phosphoshikimate <=> Chorismate. 5-O-(1-Carboxyvinyl)-3-phosphoshikimate <=> Chorismate + Orthophosphate (R01714, EC 4.2.3.5). Catalysed by chorismate synthase: aroC (BVAF_501).

Tryptophan biosynthesis, chorismate => tryptophan (module M00023, complete in this genome):
1. Chorismate <=> Anthranilate. Chorismate + Ammonia <=> Anthranilate + Pyruvate + H2O (R00985, EC 4.1.3.27). Catalysed by anthranilate synthase component I: trpE (BVAF_427); anthranilate synthase component II: trpG (BVAF_428). Alternatively: Chorismate + L-Glutamine <=> Anthranilate + Pyruvate + L-Glutamate (R00986, EC 4.1.3.27). Catalysed by anthranilate synthase component I: trpE; anthranilate synthase component II: trpG.
2. Anthranilate <=> N-(5-Phospho-D-ribosyl)anthranilate. N-(5-Phospho-D-ribosyl)anthranilate + Diphosphate <=> Anthranilate + 5-Phospho-alpha-D-ribose 1-diphosphate (R01073, EC 2.4.2.18). Catalysed by anthranilate phosphoribosyltransferase: trpD (BVAF_429).
3. N-(5-Phospho-D-ribosyl)anthranilate <=> 1-(2-Carboxyphenylamino)-1-deoxy-D-ribulose 5-phosphate (R03509, EC 5.3.1.24). Catalysed by indole-3-glycerol phosphate synthase / phosphoribosylanthranilate isomerase: trpC (BVAF_430).
4. 1-(2-Carboxyphenylamino)-1-deoxy-D-ribulose 5-phosphate <=> Indoleglycerol phosphate. 1-(2-Carboxyphenylamino)-1-deoxy-D-ribulose 5-phosphate <=> Indoleglycerol phosphate + CO2 + H2O (R03508, EC 4.1.1.48). Catalysed by indole-3-glycerol phosphate synthase / phosphoribosylanthranilate isomerase: trpC.
5. Indoleglycerol phosphate <=> L-Tryptophan. L-Serine + Indoleglycerol phosphate <=> L-Tryptophan + D-Glyceraldehyde 3-phosphate + H2O (R02722, EC 4.2.1.20). Catalysed by tryptophan synthase alpha chain: trpA (BVAF_432); tryptophan synthase beta chain: trpB (BVAF_431).

Glycolysis, core module involving three-carbon compounds (module M00002, complete in this genome):
1. Glycerone phosphate <=> D-Glyceraldehyde 3-phosphate. D-Glyceraldehyde 3-phosphate <=> Glycerone phosphate (R01015, EC 5.3.1.1). Catalysed by triosephosphate isomerase (TIM): tpiA (BVAF_604).
2. D-Glyceraldehyde 3-phosphate <=> 3-Phospho-D-glyceroyl phosphate. D-Glyceraldehyde 3-phosphate + Orthophosphate + NAD+ <=> 3-Phospho-D-glyceroyl phosphate + NADH + H+ (R01061, EC 1.2.1.12). Catalysed by glyceraldehyde 3-phosphate dehydrogenase (phosphorylating): gap (BVAF_438).
3. 3-Phospho-D-glyceroyl phosphate <=> 3-Phospho-D-glycerate. ATP + 3-Phospho-D-glycerate <=> ADP + 3-Phospho-D-glyceroyl phosphate (R01512, EC 2.7.2.3). Catalysed by phosphoglycerate kinase: pgk (BVAF_256).
4. 3-Phospho-D-glycerate <=> 2-Phospho-D-glycerate. 2-Phospho-D-glycerate <=> 3-Phospho-D-glycerate (R01518, EC 5.4.2.11). Catalysed by 2,3-bisphosphoglycerate-dependent phosphoglycerate mutase: gpmA (BVAF_344).
5. 2-Phospho-D-glycerate <=> Phosphoenolpyruvate. 2-Phospho-D-glycerate <=> Phosphoenolpyruvate + H2O (R00658, EC 4.2.1.11). Catalysed by enolase 1/2/3: eno (BVAF_158).
6. Phosphoenolpyruvate <=> Pyruvate. ATP + Pyruvate <=> ADP + Phosphoenolpyruvate (R00200, EC 2.7.1.40). Catalysed by pyruvate kinase: pykA (BVAF_451).

Guanine ribonucleotide biosynthesis, IMP => GDP,GTP (module M00050, complete in this genome):
1. IMP <=> Xanthosine 5'-phosphate. IMP + NAD+ + H2O <=> Xanthosine 5'-phosphate + NADH + H+ (R01130, EC 1.1.1.205). Catalysed by IMP dehydrogenase: guaB (BVAF_529).
2. Xanthosine 5'-phosphate <=> GMP. ATP + Xanthosine 5'-phosphate + Ammonia <=> AMP + Diphosphate + GMP (R01230, EC 6.3.5.2). Catalysed by GMP synthase (glutamine-hydrolysing): guaA (BVAF_528). Alternatively: ATP + Xanthosine 5'-phosphate + L-Glutamine + H2O <=> AMP + Diphosphate + GMP + L-Glutamate (R01231, EC 6.3.5.2). Catalysed by GMP synthase (glutamine-hydrolysing): guaA.
3. GMP <=> GDP. ATP + GMP <=> ADP + GDP (R00332, EC 2.7.4.8). Catalysed by guanylate kinase: gmk (BVAF_618).
4. GDP <=> GTP. ATP + GDP <=> ADP + GTP (R00330, EC 2.7.4.6). Catalysed by nucleoside-diphosphate kinase: ndk.

Pyrimidine ribonucleotide biosynthesis, UMP => UDP/UTP,CDP/CTP (module M00052, complete in this genome):
1. UMP <=> UDP. ATP + UMP <=> ADP + UDP (R00158, EC 2.7.4.22). Catalysed by uridylate kinase: pyrH (BVAF_276).
2. UDP <=> UTP. ATP + UDP <=> ADP + UTP (R00156, EC 2.7.4.6). Catalysed by nucleoside-diphosphate kinase: ndk.
3. UTP <=> CTP. ATP + UTP + Ammonia <=> ADP + Orthophosphate + CTP (R00571, EC 6.3.4.2). Catalysed by CTP synthase: pyrG (BVAF_157). Alternatively: ATP + UTP + L-Glutamine + H2O <=> ADP + Orthophosphate + CTP + L-Glutamate (R00573, EC 6.3.4.2). Catalysed by CTP synthase: pyrG.
4. CTP <=> CDP. ATP + CDP <=> ADP + CTP (R00570, EC 2.7.4.6). Catalysed by nucleoside-diphosphate kinase: ndk.

ADP-LDmanHep biosynthesis, sedoheptulose-7P => ADP-LDmanHep (module M00064, complete in this genome):
1. Sedoheptulose 7-phosphate <=> D-glycero-beta-D-manno-Heptose 7-phosphate (R05645, EC 5.3.1.28). Catalysed by D-sedoheptulose 7-phosphate isomerase: gmhA (BVAF_227).
2. D-glycero-beta-D-manno-Heptose 7-phosphate <=> D-glycero-beta-D-manno-Heptose 1,7-bisphosphate. ATP + D-glycero-beta-D-manno-Heptose 7-phosphate <=> ADP + D-glycero-beta-D-manno-Heptose 1,7-bisphosphate (R05646, EC 2.7.1.167). Catalysed by D-beta-D-heptose 7-phosphate kinase / D-beta-D-heptose 1-phosphate adenosyltransferase: hldE (BVAF_063).
3. D-glycero-beta-D-manno-Heptose 1,7-bisphosphate <=> D-glycero-beta-D-manno-Heptose 1-phosphate. D-glycero-beta-D-manno-Heptose 1,7-bisphosphate + H2O <=> D-glycero-beta-D-manno-Heptose 1-phosphate + Orthophosphate (R05647, EC 3.1.3.82). Catalysed by D-glycero-D-manno-heptose 1,7-bisphosphate phosphatase: gmhB (BVAF_293).
4. D-glycero-beta-D-manno-Heptose 1-phosphate <=> ADP-D-glycero-beta-D-manno-heptose. ATP + D-glycero-beta-D-manno-Heptose 1-phosphate <=> Diphosphate + ADP-D-glycero-beta-D-manno-heptose (R05644, EC 2.7.7.70). Catalysed by D-beta-D-heptose 7-phosphate kinase / D-beta-D-heptose 1-phosphate adenosyltransferase: hldE.
5. ADP-D-glycero-beta-D-manno-heptose <=> ADP-L-glycero-beta-D-manno-heptose (R05176, EC 5.1.3.20). Catalysed by ADP-L-glycero-D-manno-heptose 6-epimerase: hldD (BVAF_610).

Citrate cycle, second carbon oxidation, 2-oxoglutarate => oxaloacetate (module M00011, complete in this genome):
1. 2-Oxoglutarate + Enzyme N6-(lipoyl)lysine => [Dihydrolipoyllysine-residue succinyltransferase] S-succinyldihydrolipoyllysine. 2-Oxoglutarate + Thiamin diphosphate <=> 3-Carboxy-1-hydroxypropyl-ThPP + CO2 (R00621, EC 1.2.4.2). Catalysed by 2-oxoglutarate dehydrogenase E1 component: sucA (BVAF_333). Then: 3-Carboxy-1-hydroxypropyl-ThPP + Enzyme N6-(lipoyl)lysine <=> [Dihydrolipoyllysine-residue succinyltransferase] S-succinyldihydrolipoyllysine + Thiamin diphosphate (R03316, EC 1.2.4.2). Catalysed by 2-oxoglutarate dehydrogenase E1 component: sucA. Alternatively: 2-Oxoglutarate + Enzyme N6-(lipoyl)lysine <=> [Dihydrolipoyllysine-residue succinyltransferase] S-succinyldihydrolipoyllysine + CO2 (R01700, EC 1.2.4.2). Catalysed by 2-oxoglutarate dehydrogenase E1 component: sucA.
2. [Dihydrolipoyllysine-residue succinyltransferase] S-succinyldihydrolipoyllysine => Succinyl-CoA + Enzyme N6-(dihydrolipoyl)lysine. Succinyl-CoA + Enzyme N6-(dihydrolipoyl)lysine <=> CoA + [Dihydrolipoyllysine-residue succinyltransferase] S-succinyldihydrolipoyllysine (R02570, EC 2.3.1.61). Catalysed by 2-oxoglutarate dehydrogenase E2 component (dihydrolipoamide succinyltransferase): sucB (BVAF_334).
3. Enzyme N6-(dihydrolipoyl)lysine <=> Enzyme N6-(lipoyl)lysine. Enzyme N6-(dihydrolipoyl)lysine + NAD+ <=> Enzyme N6-(lipoyl)lysine + NADH + H+ (R07618, EC 1.8.1.4). Catalysed by dihydrolipoyl dehydrogenase: lpdA (BVAF_152).
4. Succinyl-CoA <=> Succinate. ATP + Succinate + CoA <=> ADP + Orthophosphate + Succinyl-CoA (R00405, EC 6.2.1.5). Catalysed by succinyl-CoA synthetase alpha subunit: sucD (BVAF_336); succinyl-CoA synthetase beta subunit: sucC (BVAF_335).
5. Succinate <=> Fumarate. Quinone + Succinate <=> Hydroquinone + Fumarate (R02164, EC 1.3.5.1). Catalysed by succinate dehydrogenase flavoprotein subunit: sdhA (BVAF_331); succinate dehydrogenase iron-sulfur subunit: sdhB (BVAF_332); succinate dehydrogenase cytochrome b subunit: sdhC (BVAF_329); succinate dehydrogenase membrane anchor subunit: sdhD (BVAF_330).
6. Fumarate <=> (S)-Malate. (S)-Malate <=> Fumarate + H2O (R01082, EC 4.2.1.2). Catalysed by fumarate hydratase, class II: fumC (BVAF_376).
7. (S)-Malate <=> Oxaloacetate. (S)-Malate + Quinone <=> Oxaloacetate + Hydroquinone (R00361, EC 1.1.5.4). Catalysed by malate dehydrogenase (quinone): mqo (BVAF_530).

Adenine ribonucleotide biosynthesis, IMP => ADP,ATP (module M00049, complete in this genome):
1. IMP <=> N6-(1,2-Dicarboxyethyl)-AMP. GTP + IMP + L-Aspartate <=> GDP + Orthophosphate + N6-(1,2-Dicarboxyethyl)-AMP (R01135, EC 6.3.4.4). Catalysed by adenylosuccinate synthase: purA (BVAF_083).
2. N6-(1,2-Dicarboxyethyl)-AMP <=> AMP. N6-(1,2-Dicarboxyethyl)-AMP <=> Fumarate + AMP (R01083, EC 4.3.2.2). Catalysed by adenylosuccinate lyase: purB (BVAF_396).
3. AMP <=> ADP. ATP + AMP <=> 2 ADP (R00127, EC 2.7.4.3). Catalysed by adenylate kinase: adk (BVAF_305).
4. ADP <=> ATP. ATP + NDP <=> ADP + Nucleoside triphosphate (R00331, EC 2.7.4.6). Catalysed by nucleoside-diphosphate kinase: ndk.

Assimilatory sulfate reduction, sulfate => H2S (module M00176, complete in this genome):
1. Sulfate <=> Adenylyl sulfate. ATP + Sulfate <=> Diphosphate + Adenylyl sulfate (R00529, EC 2.7.7.4). Catalysed by sulfate adenylyltransferase subunit 1: cysN (BVAF_164); sulfate adenylyltransferase subunit 2: cysD (BVAF_163).
